EMBL GEMs Eubacterium saphenum ATCC 49989: Folate Metabolism
Organism: Eubacterium saphenum ATCC 49989
7 reactions and 5 genes.
The model file names no subsystems; reactions are grouped by the subsystem or pathway that their identifiers have in BiGG, VMH, KEGG or MetaCyc, so a group may be only a fragment of its pathway.

- 2-Amino-4-hydroxy-6-(erythro-1,2,3-trihydroxypropyl)dihydropteridine triphosphate + 3 H2O => Dihydroneopterin + 2 H+ + 3 Phosphate in the cytosol. Alkaline phosphatase  Dihydroneopterin (EC 3.1.3.1), no gene assigned.
- ATP + Formate + 5,6,7,8-Tetrahydrofolate => 10-Formyltetrahydrofolate + ADP + Phosphate in the cytosol. Formate-tetrahydrofolate ligase (EC 6.3.4.3), encoded by WP_040442020.1.
- H2O + 5,10-Methenyltetrahydrofolate <=> 10-Formyltetrahydrofolate + H+ in the cytosol. Methenyltetrahydrofolate cyclohydrolase (EC 3.5.4.9), encoded by WP_005838042.1 or WP_005838335.1 or WP_040442020.1.
- Glycolaldehyde + H2O + NAD+ => Glycolate + 2 H+ + NADH in the cytosol. Glycolaldehyde dehydrogenase (EC 1.2.1.21), encoded by WP_005837779.1.
- 5,10-Methylenetetrahydrofolate + NADP+ <=> 5,10-Methenyltetrahydrofolate + NADPH in the cytosol. Methylenetetrahydrofolate dehydrogenase (NADP) (EC 1.5.1.5), encoded by WP_005838042.1.
- 7,8-Dihydrofolate + NADP+ <=> NADPH + Folate in the cytosol. Dihydrofolate reductase, encoded by WP_005838503.1.
- NADPH + Folate => 7,8-Dihydrofolate + NADP+ in the cytosol. Folate reductase (EC 1.5.1.3), encoded by WP_005838503.1.